Citric acid cycle in Klebsiella pneumoniae subsp pneumoniae KPNIH19
Subsystem of AGORA2 Klebsiella pneumoniae subsp pneumoniae KPNIH19, a genome-scale metabolic model of Klebsiella pneumoniae subsp pneumoniae KPNIH19, version 2.01. It holds 25 reactions and 39 genes.
Reactions are grouped by the subsystem they have in other AGORA2 strains.

reaction | equation | compartment | EC | gene rule | PMID
aconitase (half-reaction A, Citrate hydro-lyase) | Citrate <-> cis-Aconitate + H2O | cytoplasm | 4.2.1.3 | KPNIH19_RS20300 or (unknown gene and KPNIH19_RS13220) | -
aconitase (half-reaction B, Isocitrate hydro-lyase) | cis-Aconitate + H2O <-> Isocitrate | cytoplasm | 4.2.1.3 | KPNIH19_RS20300 or (KPNIH19_RS13220 and unknown gene) | -
isocitrate dehydrogenase NAD irreversible | Isocitrate + NAD+ -> 2-Oxoglutarate + CO2 + NADH | cytoplasm | - | - | -
2-oxoglutarate dehydrogenase | 2-Oxoglutarate + H+ + Thiamine diphosphate -> 3-Carboxy-1-hydroxypropyl-ThPP + CO2 | cytoplasm | 1.2.4.2 | 1128953.3.816_12.peg or 1128953.3.817_11.peg | -
3-Carboxy-1-hydroxypropyl-ThPP:lipoamide | 3-Carboxy-1-hydroxypropyl-ThPP + lipoamide <-> S-Succinyldihydrolipoamide + Thiamine diphosphate | cytoplasm | 1.2.4.2 | 1128953.3.816_12.peg or 1128953.3.817_11.peg | -
Isocitrate Dehydrogenase (NADP) | Isocitrate + NADP+ -> 2-Oxoglutarate + CO2 + NADPH | cytoplasm | 1.1.1.42 | 1128953.3.3419_7.peg | -
Isocitrate lyase | Isocitrate -> glyoxylate + Succinate | cytoplasm | 4.1.3.1 | 1128953.3.2237_41.peg | -
succinate dehydrogenase | FAD + Succinate -> FADH2 + Fumarate | cytoplasm | - | - | -
fumarate reductase | Fumarate + Menaquinol 8 -> Menaquinone 8 + Succinate | cytoplasm | 1.3.99.1 | 1128953.3.2099_22.peg or 1128953.3.2100_23.peg or 1128953.3.2101_24.peg or 1128953.3.2102_26.peg or 1128953.3.819_22.peg | -
Malate dehydrogenase (menaquinone 8 as acceptor) | L-malate + Menaquinone 8 -> Menaquinol 8 + Oxaloacetate | cytoplasm | 1.1.5.4 | 1128953.3.2386_40.peg or 1128953.3.5288_40.peg | -
Malate Dehydrogenase | L-malate + NAD+ <-> H+ + NADH + Oxaloacetate | cytoplasm | 1.1.1.299, 1.1.1.37 | 1128953.3.2294_38.peg | -
Oxaloacetate synthase, reversible | Citrate + CoA + H+ <-> Acetyl-CoA + H2O + Oxaloacetate | cytoplasm | 2.3.3.1, 2.3.3.3, 4.1.3.7 | 1128953.3.4409.peg or 1128953.3.823.peg | -
phosphoenolpyruvate carboxykinase | ATP + Oxaloacetate -> ADP + CO2 + Phosphoenolpyruvate | cytoplasm | 4.1.1.49 | KPNIH19_RS04430 | -
succinate dehydrogenase (irreversible) (menaquinone8) | Menaquinone 8 + Succinate -> Fumarate + Menaquinol 8 | cytoplasm | - | 1128953.3.821_33.peg or 1128953.3.822_29.peg | -
fumarate reductase | 2-Demethylmenaquinol 8 + Fumarate -> 2-Demethylmenaquinone 8 + Succinate | cytoplasm | 1.3.99.1 | 1128953.3.2099_22.peg or 1128953.3.2100_23.peg or 1128953.3.2101_24.peg or 1128953.3.2102_26.peg or 1128953.3.819_22.peg | -
succinate dehydrogenase (irreversible) | Ubiquinone-8 + Succinate -> Fumarate + Ubiquinol-8 | cytoplasm | 1.3.5.2 | 1128953.3.821_33.peg or 1128953.3.822_29.peg | -
fumarate reductase | Fumarate + Ubiquinol-8 -> Ubiquinone-8 + Succinate | cytoplasm | 1.3.99.1 | - | -
succinyl-CoA synthetase (ADP-forming) | ATP + CoA + Succinate <-> ADP + phosphate + Succinyl-CoA | cytoplasm | 6.2.1.5 | 1128953.3.814_20.peg or 1128953.3.815_21.peg | -
succinyl-CoA:enzyme N6-(dihydrolipoyl)lysine S-succinyltransferase, irreversible | dihydrolipoamide + Succinyl-CoA -> S-Succinyldihydrolipoamide + CoA | cytoplasm | - | 1128953.3.816_12.peg or 1128953.3.817_11.peg | -
Fumarase | Fumarate + H2O <-> L-malate | cytoplasm | 4.2.1.2 | 1128953.3.1863_36.peg or 1128953.3.1864_34.peg or 1128953.3.5296_35.peg | -
(S)-Malate:FAD oxidoreductase, irreversible | FAD + L-malate -> FADH2 + Oxaloacetate | cytoplasm | - | WP_002912994.1 or KPNIH19_RS15775 | -
Malate dehydrogenase (ubiquinone 8 as acceptor) | L-malate + Ubiquinone-8 -> Oxaloacetate + Ubiquinol-8 | cytoplasm | 1.1.5.4 | 1128953.3.2386_40.peg or 1128953.3.5288_40.peg | -
malic enzyme (NAD) | L-malate + NAD+ -> CO2 + NADH + Pyruvate | cytoplasm | 1.1.1.38 | KPNIH19_RS03535 or WP_002906125.1 | -
Citrate Lyase | Citrate -> Acetate + Oxaloacetate | cytoplasm | 4.1.3.6 | KPNIH19_RS19870 or KPNIH19_RS19875 or KPNIH19_RS19865 | -
succinate dehyrdogenase | FADH2 + Ubiquinone-8 <-> FAD + Ubiquinol-8 | cytoplasm | 1.3.99.1 | ((KPNIH19_RS17120 or KPNIH19_RS22870) and (KPNIH19_RS00605 or KPNIH19_RS22865 or WP_002894951.1 or KPNIH19_RS17125)) or KPNIH19_RS22855 or KPNIH19_RS22860 | -

Genes: 1128953.3.816_12.peg, 1128953.3.817_11.peg, KPNIH19_RS20300, KPNIH19_RS13220, KPNIH19_RS19870, KPNIH19_RS19875, KPNIH19_RS19865, 1128953.3.2099_22.peg, 1128953.3.2100_23.peg, 1128953.3.2101_24.peg, 1128953.3.2102_26.peg, 1128953.3.819_22.peg, 1128953.3.1863_36.peg, 1128953.3.1864_34.peg, 1128953.3.5296_35.peg, 1128953.3.3419_7.peg, 1128953.3.2237_41.peg, WP_002912994.1, KPNIH19_RS15775, 1128953.3.2294_38.peg, 1128953.3.2386_40.peg, 1128953.3.5288_40.peg, KPNIH19_RS03535, WP_002906125.1, 1128953.3.4409.peg, 1128953.3.823.peg, KPNIH19_RS04430, KPNIH19_RS17120, KPNIH19_RS22870, KPNIH19_RS00605, KPNIH19_RS22865, WP_002894951.1, KPNIH19_RS17125, KPNIH19_RS22855, KPNIH19_RS22860, 1128953.3.821_33.peg, 1128953.3.822_29.peg, 1128953.3.814_20.peg, 1128953.3.815_21.peg